akk_GCF_018847135.1 (Zhangjyfree/fast-mic-manuscript): L-lysine biosynthesis I
Organism: an organism or community that the file does not name
7 reactions and 6 genes.

- H+ + meso-2,6-Diaminopimelate -> CO2 + L-Lysine in the cytosol. meso-2,6-diaminoheptanedioate carboxy-lyase (L-lysine-forming) (EC 4.1.1.20), encoded by NZ_CP072025_1_811.
- ATP + L-Aspartate <-> ADP + 4-Phospho-L-aspartate in the cytosol. ATP:L-aspartate 4-phosphotransferase (EC 2.7.2.4), encoded by NZ_CP072025_1_2230.
- Phosphate + NADP + L-Aspartate4-semialdehyde <-> H+ + NADPH + 4-Phospho-L-aspartate in the cytosol. L-Aspartate-4-semialdehyde:NADP+ oxidoreductase (phosphorylating) (EC 1.2.1.11), encoded by NZ_CP072025_1_1397.
- Pyruvate + L-Aspartate4-semialdehyde -> H2O + H+ + (2S,4S)-4-Hydroxy-2,3,4,5-tetrahydrodipicolinate in the cytosol. L-Aspartate-4-semialdehyde hydro-lyase (adding pyruvate and cyclizing) (EC 4.3.3.7), encoded by NZ_CP072025_1_295.
- H+ + NADH + (2S,4S)-4-Hydroxy-2,3,4,5-tetrahydrodipicolinate -> H2O + NAD + tetrahydrodipicolinate in the cytosol. 2,3,4,5-Tetrahydrodipicolinate:NAD+ oxidoreductase (EC 1.17.1.8), encoded by NZ_CP072025_1_294.
- H+ + NADPH + (2S,4S)-4-Hydroxy-2,3,4,5-tetrahydrodipicolinate -> H2O + NADP + tetrahydrodipicolinate in the cytosol. 2,3,4,5-Tetrahydrodipicolinate:NADP+ oxidoreductase (EC 1.17.1.8), encoded by NZ_CP072025_1_294.
- 2-Oxoglutarate + N-Succinyl-L-2,6-diaminopimelate <-> L-Glutamate + N-Succinyl-L-2-amino-6-oxopimelate in the cytosol. N-Succinyl-L-2,6-diaminoheptanedioate:2-oxoglutarate amino-transferase (EC 2.6.1.17), encoded by NZ_CP072025_1_1022.

Genes: NZ_CP072025_1_811, NZ_CP072025_1_2230, NZ_CP072025_1_1397, NZ_CP072025_1_295, NZ_CP072025_1_294, NZ_CP072025_1_1022